Transport reactions in Homo sapiens (part 3 of 22)
Subsystem of blankName (saracardoso/Metabolic_Models), a genome-scale metabolic model of Homo sapiens. It holds 4034 reactions and 586 genes.

- HCO3- [cytosol] + S-glutathionyl-2-4-dinitrobenzene [cytosol] + thyroxine [extracellular] -> HCO3- [extracellular] + S-glutathionyl-2-4-dinitrobenzene [extracellular] + thyroxine [cytosol]. MAR06112, encoded by SLCO1A2 and SLCO1B3. PMID 14579113, 11076396. MetaNetX MNXR106104. Closed in the default model.
- HCO3- [cytosol] + S-glutathionyl-ethacrynic acid [cytosol] + thyroxine [extracellular] -> HCO3- [extracellular] + S-glutathionyl-ethacrynic acid [extracellular] + thyroxine [cytosol]. MAR06113, encoded by SLCO1A2 and SLCO1B3. PMID 14579113, 11076396. MetaNetX MNXR106105. Closed in the default model.
- HCO3- [cytosol] + triiodothyronine [extracellular] -> HCO3- [extracellular] + triiodothyronine [cytosol]. MAR06098, encoded by SLCO1A2 or SLCO4A1 or SLCO1B3 or SLCO1B1 or SLCO1C1. MetaNetX MNXR104938. Closed in the default model.
- triiodothyronine [cytosol] -> triiodothyronine [extracellular]. MAR06056, encoded by SLC16A2. PMID 12883891, 12856180, 11023036, 1554704, 18021224, 4553030, 793184, 8725559, 8781017, 12739169. MetaNetX MNXR104939. Closed in the default model.
- GSH [cytosol] + HCO3- [cytosol] + triiodothyronine [extracellular] -> GSH [extracellular] + HCO3- [extracellular] + triiodothyronine [cytosol]. MAR06099, encoded by SLCO1A2 and SLCO1B3. PMID 11076394, 11076396, 14579113. MetaNetX MNXR106092. Closed in the default model.
- triiodothyronine [cytosol] <-> triiodothyronine [endoplasmic reticulum]. MAR06797, no gene assigned.
- HCO3- [cytosol] + S-glutathionyl-2-4-dinitrobenzene [cytosol] + triiodothyronine [extracellular] -> HCO3- [extracellular] + S-glutathionyl-2-4-dinitrobenzene [extracellular] + triiodothyronine [cytosol]. MAR06115, encoded by SLCO1A2 and SLCO1B3. PMID 14579113, 11076396. MetaNetX MNXR106107. Closed in the default model.
- HCO3- [cytosol] + S-glutathionyl-ethacrynic acid [cytosol] + triiodothyronine [extracellular] -> HCO3- [extracellular] + S-glutathionyl-ethacrynic acid [extracellular] + triiodothyronine [cytosol]. MAR06116, encoded by SLCO1A2 and SLCO1B3. PMID 14579113, 11076396. MetaNetX MNXR106108. Closed in the default model.
- GSH [cytosol] + HCO3- [cytosol] + reverse triiodthyronine [extracellular] -> GSH [extracellular] + HCO3- [extracellular] + reverse triiodthyronine [cytosol]. MAR06100, encoded by SLCO1A2 and SLCO1B3. PMID 11076394, 11076396, 14579113. MetaNetX MNXR106093. Closed in the default model.
- reverse triiodthyronine [cytosol] -> reverse triiodthyronine [extracellular]. MAR06257, encoded by SLCO4A1 or SLCO1B1 or SLCO1C1. PMID 12883891, 12856180, 11023036, 1554704, 18021224, 4553030, 793184, 8725559, 8781017, 12739169. MetaNetX MNXR106237. Closed in the default model.
- glutathionyl-leukotriene C4 [cytosol] + HCO3- [cytosol] + reverse triiodthyronine [extracellular] -> glutathionyl-leukotriene C4 [extracellular] + HCO3- [extracellular] + reverse triiodthyronine [cytosol]. MAR06117, encoded by SLCO1A2 and SLCO1B3. PMID 14579113, 11076396. MetaNetX MNXR106109. Closed in the default model.
- HCO3- [cytosol] + reverse triiodthyronine [extracellular] + S-glutathionyl-ethacrynic acid [cytosol] -> HCO3- [extracellular] + reverse triiodthyronine [cytosol] + S-glutathionyl-ethacrynic acid [extracellular]. MAR06119, encoded by SLCO1A2 and SLCO1B3. PMID 14579113, 11076396. MetaNetX MNXR106111. Closed in the default model.
- HCO3- [cytosol] + prostaglandin E2 [extracellular] -> HCO3- [extracellular] + prostaglandin E2 [cytosol]. MAR06101, encoded by SLCO1A2 or SLCO4A1 or SLCO2A1 or SLCO3A1. MetaNetX MNXR103201. Closed in the default model.
- ATP [cytosol] + H2O [cytosol] + prostaglandin E2 [cytosol] -> ADP [cytosol] + H+ [cytosol] + Pi [cytosol] + prostaglandin E2 [extracellular]. MAR08935, encoded by ABCC4. MetaNetX MNXR103203. Closed in the default model.
- glutathionyl-leukotriene C4 [cytosol] + HCO3- [cytosol] + prostaglandin E2 [extracellular] -> glutathionyl-leukotriene C4 [extracellular] + HCO3- [extracellular] + prostaglandin E2 [cytosol]. MAR06120, encoded by SLCO1A2 and SLCO1B3. PMID 14579113, 11076396. MetaNetX MNXR106112. Closed in the default model.
- HCO3- [cytosol] + prostaglandin E2 [extracellular] + S-glutathionyl-2-4-dinitrobenzene [cytosol] -> HCO3- [extracellular] + prostaglandin E2 [cytosol] + S-glutathionyl-2-4-dinitrobenzene [extracellular]. MAR06121, encoded by SLCO1A2 and SLCO1B3. PMID 14579113, 11076396. MetaNetX MNXR106113. Closed in the default model.
- HCO3- [cytosol] + prostaglandin E2 [extracellular] + S-glutathionyl-ethacrynic acid [cytosol] -> HCO3- [extracellular] + prostaglandin E2 [cytosol] + S-glutathionyl-ethacrynic acid [extracellular]. MAR06122, encoded by SLCO1A2 and SLCO1B3. PMID 14579113, 11076396. MetaNetX MNXR106114. Closed in the default model.
- prostaglandin E2 [extracellular] -> prostaglandin E2 [cytosol]. MAR06246, encoded by SLC22A2 or SLC22A3 or SLCO2A1 or SLC22A1 or SLCO3A1. PMID 12883891, 12856180, 11023036, 1554704, 18021224, 4553030, 793184, 8725559, 8781017, 12739169. Rhea 50985, 50984. Closed in the default model.
- GSH [cytosol] + HCO3- [cytosol] + leukotriene C4 [extracellular] -> GSH [extracellular] + HCO3- [extracellular] + leukotriene C4 [cytosol]. MAR06103, encoded by SLCO1B1. PMID 11076394, 11076396, 14579113. MetaNetX MNXR106095. Closed in the default model.
- leukotriene C4 [cytosol] -> leukotriene C4 [extracellular]. MAR01082, encoded by ABCC1. PMID 2753893, 10064732. MetaNetX MNXR106233.
- glutathionyl-leukotriene C4 [cytosol] + HCO3- [cytosol] + leukotriene C4 [extracellular] -> glutathionyl-leukotriene C4 [extracellular] + HCO3- [extracellular] + leukotriene C4 [cytosol]. MAR06126, encoded by SLCO1B1. PMID 14579113, 11076396. MetaNetX MNXR106118. Closed in the default model.
- HCO3- [cytosol] + leukotriene C4 [extracellular] + S-glutathionyl-2-4-dinitrobenzene [cytosol] -> HCO3- [extracellular] + leukotriene C4 [cytosol] + S-glutathionyl-2-4-dinitrobenzene [extracellular]. MAR06127, encoded by SLCO1B1. PMID 14579113, 11076396. MetaNetX MNXR106119. Closed in the default model.
- HCO3- [cytosol] + leukotriene C4 [extracellular] -> HCO3- [extracellular] + leukotriene C4 [cytosol]. MAR08551, encoded by SLCO1B3 or SLCO1B1. MetaNetX MNXR101046. Closed in the default model.
- ATP [cytosol] + H2O [cytosol] + leukotriene C4 [extracellular] -> ADP [cytosol] + H+ [cytosol] + leukotriene C4 [cytosol] + Pi [cytosol]. Leukotriene Transport by ABCa8, encoded by ABCA8. Rhea 65961, 65960. Closed in the default model.
- bilirubin-bisglucuronoside [extracellular] + GSH [cytosol] + HCO3- [cytosol] -> bilirubin-bisglucuronoside [cytosol] + GSH [extracellular] + HCO3- [extracellular]. MAR06104, encoded by SLCO1B1. PMID 11076394, 11076396, 14579113. MetaNetX MNXR106096. Closed in the default model.
- bilirubin-bisglucuronoside [cytosol] <-> bilirubin-bisglucuronoside [extracellular]. MAR06250, encoded by SLC22A10. PMID 12883891, 12856180, 11023036, 1554704, 18021224, 4553030, 793184, 8725559, 8781017, 12739169. MetaNetX MNXR96253.
- bilirubin-bisglucuronoside [extracellular] + glutathionyl-leukotriene C4 [cytosol] + HCO3- [cytosol] -> bilirubin-bisglucuronoside [cytosol] + glutathionyl-leukotriene C4 [extracellular] + HCO3- [extracellular]. MAR06136, encoded by SLCO1B1. PMID 14579113, 11076396. MetaNetX MNXR106127. Closed in the default model.
- bilirubin-bisglucuronoside [cytosol] <-> bilirubin-bisglucuronoside [endoplasmic reticulum]. Glucuronidated Compound Transport, no gene assigned. MetaNetX MNXR96253.
- ATP [endoplasmic reticulum] + bilirubin-bisglucuronoside [endoplasmic reticulum] + H2O [endoplasmic reticulum] -> ADP [endoplasmic reticulum] + bilirubin-bisglucuronoside [extracellular] + H+ [endoplasmic reticulum] + Pi [endoplasmic reticulum]. MAR01895, encoded by ABCC2 or ABCC1 or ABCC3. PMID 16983557, 16847695. MetaNetX MNXR96252. Closed in the default model.
- bilirubin-bisglucuronoside [extracellular] + HCO3- [cytosol] + S-glutathionyl-2-4-dinitrobenzene [cytosol] -> bilirubin-bisglucuronoside [cytosol] + HCO3- [extracellular] + S-glutathionyl-2-4-dinitrobenzene [extracellular]. MAR06137, encoded by SLCO1B1. PMID 14579113, 11076396. MetaNetX MNXR106128. Closed in the default model.
- bilirubin-bisglucuronoside [extracellular] + HCO3- [cytosol] + S-glutathionyl-ethacrynic acid [cytosol] -> bilirubin-bisglucuronoside [cytosol] + HCO3- [extracellular] + S-glutathionyl-ethacrynic acid [extracellular]. MAR06138, encoded by SLCO1B1. PMID 14579113, 11076396. MetaNetX MNXR106129. Closed in the default model.
- bilirubin-bisglucuronoside [extracellular] + HCO3- [cytosol] -> bilirubin-bisglucuronoside [cytosol] + HCO3- [extracellular]. MAR08631, encoded by SLCO1B1. MetaNetX MNXR96251. Closed in the default model.
- GSH [cytosol] + HCO3- [cytosol] + thromboxane B2 [extracellular] -> GSH [extracellular] + HCO3- [extracellular] + thromboxane B2 [cytosol]. MAR06105, encoded by SLCO1B1. PMID 11076394, 11076396, 14579113. MetaNetX MNXR106097. Closed in the default model.
- thromboxane B2 [cytosol] <-> thromboxane B2 [extracellular]. MAR06253, encoded by SLC22A10. PMID 12883891, 12856180, 11023036, 1554704, 18021224, 4553030, 793184, 8725559, 8781017, 12739169. Rhea 50995, 50992; MetaNetX MNXR106236.
- glutathionyl-leukotriene C4 [cytosol] + HCO3- [cytosol] + thromboxane B2 [extracellular] -> glutathionyl-leukotriene C4 [extracellular] + HCO3- [extracellular] + thromboxane B2 [cytosol]. MAR06145, encoded by SLCO1B1. PMID 14579113, 11076396. MetaNetX MNXR106136. Closed in the default model.
- thromboxane B2 [cytosol] -> thromboxane B2 [endoplasmic reticulum]. Transport of Thromboxane B2, no gene assigned. Rhea 50995, 50992; MetaNetX MNXR106236. Closed in the default model.
- ATP [cytosol] + H2O [cytosol] + thromboxane B2 [cytosol] -> ADP [cytosol] + H+ [cytosol] + Pi [cytosol] + thromboxane B2 [extracellular]. Transport of Thromboxane B2, no gene assigned. PMID 15070098. MetaNetX MNXR163125. Closed in the default model.
- HCO3- [cytosol] + S-glutathionyl-2-4-dinitrobenzene [cytosol] + thromboxane B2 [extracellular] -> HCO3- [extracellular] + S-glutathionyl-2-4-dinitrobenzene [extracellular] + thromboxane B2 [cytosol]. MAR06146, encoded by SLCO1B1. PMID 14579113, 11076396. MetaNetX MNXR106137. Closed in the default model.
- HCO3- [cytosol] + S-glutathionyl-ethacrynic acid [cytosol] + thromboxane B2 [extracellular] -> HCO3- [extracellular] + S-glutathionyl-ethacrynic acid [extracellular] + thromboxane B2 [cytosol]. MAR06147, encoded by SLCO1B1. PMID 14579113, 11076396. MetaNetX MNXR106138. Closed in the default model.
- GSH [cytosol] + HCO3- [cytosol] + leukotriene E4 [extracellular] -> GSH [extracellular] + HCO3- [extracellular] + leukotriene E4 [cytosol]. MAR06106, encoded by SLCO1B1. PMID 11076394, 11076396, 14579113. MetaNetX MNXR106098. Closed in the default model.
- leukotriene E4 [cytosol] <-> leukotriene E4 [extracellular]. MAR01086, encoded by SLC22A10. PMID 12883891, 12856180, 11023036, 1554704, 18021224, 4553030, 793184, 8725559, 8781017, 12739169.
- glutathionyl-leukotriene C4 [cytosol] + HCO3- [cytosol] + leukotriene E4 [extracellular] -> glutathionyl-leukotriene C4 [extracellular] + HCO3- [extracellular] + leukotriene E4 [cytosol]. MAR06154, encoded by SLCO1B1. PMID 14579113, 11076396. MetaNetX MNXR106145. Closed in the default model.
- leukotriene E4 [cytosol] -> leukotriene E4 [peroxisome]. MAR01286, no gene assigned.
- leukotriene E4 [cytosol] <-> leukotriene E4 [nucleus]. MAR01089, no gene assigned.
- HCO3- [cytosol] + leukotriene E4 [extracellular] + S-glutathionyl-2-4-dinitrobenzene [cytosol] -> HCO3- [extracellular] + leukotriene E4 [cytosol] + S-glutathionyl-2-4-dinitrobenzene [extracellular]. MAR06155, encoded by SLCO1B1. PMID 14579113, 11076396. MetaNetX MNXR106146. Closed in the default model.
- HCO3- [cytosol] + leukotriene E4 [extracellular] + S-glutathionyl-ethacrynic acid [cytosol] -> HCO3- [extracellular] + leukotriene E4 [cytosol] + S-glutathionyl-ethacrynic acid [extracellular]. MAR06156, encoded by SLCO1B1. PMID 14579113, 11076396. MetaNetX MNXR106147. Closed in the default model.
- bilirubin-monoglucuronoside [extracellular] + GSH [cytosol] + HCO3- [cytosol] -> bilirubin-monoglucuronoside [cytosol] + GSH [extracellular] + HCO3- [extracellular]. MAR06107, encoded by SLCO1B1. PMID 11076394, 11076396, 14579113. MetaNetX MNXR106099. Closed in the default model.
- bilirubin-monoglucuronoside [cytosol] <-> bilirubin-monoglucuronoside [extracellular]. MAR06258, encoded by SLC22A10. PMID 12883891, 12856180, 11023036, 1554704, 18021224, 4553030, 793184, 8725559, 8781017, 12739169. MetaNetX MNXR96257.
- bilirubin-monoglucuronoside [extracellular] + glutathionyl-leukotriene C4 [cytosol] + HCO3- [cytosol] -> bilirubin-monoglucuronoside [cytosol] + glutathionyl-leukotriene C4 [extracellular] + HCO3- [extracellular]. MAR06160, encoded by SLCO1B1. PMID 14579113, 11076396. MetaNetX MNXR106151. Closed in the default model.
- ATP [cytosol] + bilirubin-monoglucuronoside [cytosol] + H2O [cytosol] -> ADP [cytosol] + bilirubin-monoglucuronoside [extracellular] + H+ [cytosol] + Pi [cytosol]. MAR08633, encoded by ABCC1. MetaNetX MNXR96256.
- bilirubin-monoglucuronoside [extracellular] + HCO3- [cytosol] + S-glutathionyl-2-4-dinitrobenzene [cytosol] -> bilirubin-monoglucuronoside [cytosol] + HCO3- [extracellular] + S-glutathionyl-2-4-dinitrobenzene [extracellular]. MAR06161, encoded by SLCO1B1. PMID 14579113, 11076396. MetaNetX MNXR106152. Closed in the default model.
- bilirubin-monoglucuronoside [cytosol] -> bilirubin-monoglucuronoside [endoplasmic reticulum]. Glucuronidated Compound Transport, no gene assigned. MetaNetX MNXR96257. Closed in the default model.
- ATP [endoplasmic reticulum] + bilirubin-monoglucuronoside [endoplasmic reticulum] + H2O [endoplasmic reticulum] -> ADP [endoplasmic reticulum] + bilirubin-monoglucuronoside [extracellular] + H+ [endoplasmic reticulum] + Pi [endoplasmic reticulum]. MAR01897, encoded by ABCC2 or ABCC1. PMID 16983557, 16847695. Closed in the default model.
- bilirubin-monoglucuronoside [extracellular] + HCO3- [cytosol] + S-glutathionyl-ethacrynic acid [cytosol] -> bilirubin-monoglucuronoside [cytosol] + HCO3- [extracellular] + S-glutathionyl-ethacrynic acid [extracellular]. MAR06162, encoded by SLCO1B1. PMID 14579113, 11076396. MetaNetX MNXR106153. Closed in the default model.
- bilirubin-monoglucuronoside [extracellular] + HCO3- [cytosol] -> bilirubin-monoglucuronoside [cytosol] + HCO3- [extracellular]. MAR08632, encoded by SLCO1B3 or SLCO1B1. MetaNetX MNXR96255. Closed in the default model.
- bilirubin [extracellular] + glutathionyl-leukotriene C4 [cytosol] + HCO3- [cytosol] -> bilirubin [cytosol] + glutathionyl-leukotriene C4 [extracellular] + HCO3- [extracellular]. MAR06108, encoded by SLCO1A2 and SLCO1B3. PMID 14579113, 11076396. MetaNetX MNXR106100. Closed in the default model.
- bilirubin [extracellular] + HCO3- [cytosol] + S-glutathionyl-ethacrynic acid [cytosol] -> bilirubin [cytosol] + HCO3- [extracellular] + S-glutathionyl-ethacrynic acid [extracellular]. MAR06110, encoded by SLCO1A2 and SLCO1B3. PMID 14579113, 11076396. MetaNetX MNXR106102. Closed in the default model.
- serotonin [cytosol] -> serotonin [extracellular]. MAR06243, encoded by SLC22A2 or SLC22A3 or SLC29A4 or SLC22A1. PMID 12883891. MetaNetX MNXR104538. Closed in the default model.
- GSH [cytosol] + HCO3- [cytosol] + serotonin [extracellular] -> GSH [extracellular] + HCO3- [extracellular] + serotonin [cytosol]. MAR06215, encoded by SLCO1A2 and SLCO1B3. PMID 14579113. MetaNetX MNXR106207. Closed in the default model.
- H+ [extracellular] + serotonin [extracellular] <-> H+ [cytosol] + serotonin [cytosol]. Serotonin Transport by Ent4, encoded by SLC29A4.
- 2 K+ [cytosol] + 2 Na+ [extracellular] + serotonin [extracellular] -> 2 K+ [extracellular] + 2 Na+ [cytosol] + serotonin [cytosol]. MAR06244, encoded by SLC6A4. Closed in the default model.
- Na+ [extracellular] + serotonin [extracellular] -> Na+ [cytosol] + serotonin [cytosol]. MAR09612, no gene assigned. Closed in the default model.
- noradrenaline [cytosol] -> noradrenaline [extracellular]. MAR06241, encoded by SLC22A2 or SLC22A3 or SLC29A4 or SLC22A1. PMID 12883891. MetaNetX MNXR102019. Closed in the default model.
- GSH [cytosol] + HCO3- [cytosol] + noradrenaline [extracellular] -> GSH [extracellular] + HCO3- [extracellular] + noradrenaline [cytosol]. MAR06214, encoded by SLCO1A2 and SLCO1B3. PMID 14579113. MetaNetX MNXR106206. Closed in the default model.
- 2 ATP [cytosol] + 2 H2O [cytosol] + 3 noradrenaline [cytosol] -> 2 ADP [cytosol] + 2 H+ [cytosol] + 3 noradrenaline [extracellular] + 2 Pi [cytosol]. MAR07637, encoded by SLC18A1 or SLC18A2. MetaNetX MNXR102017.
- 2 Na+ [extracellular] + noradrenaline [extracellular] -> 2 Na+ [cytosol] + noradrenaline [cytosol]. MAR06242, encoded by SLC6A2 or SLC6A3. Closed in the default model.
- ATP [cytosol] + H2O [cytosol] + noradrenaline [cytosol] -> ADP [cytosol] + H+ [cytosol] + noradrenaline [extracellular] + Pi [cytosol]. Secretion of Noradrenaline  via Secretory Vesicle (ATP Driven) (EC 2.7.7.18), encoded by SLC18A1 or SLC18A2. PMID 12827358, 15383652. MetaNetX MNXR102017. Closed in the default model.
- Na+ [extracellular] + noradrenaline [extracellular] -> Na+ [cytosol] + noradrenaline [cytosol]. MAR09615, encoded by SLC6A2 or SLC6A3. Closed in the default model.
- prostaglandin D2 [cytosol] -> prostaglandin D2 [endoplasmic reticulum]. MAR01331, no gene assigned. Rhea 50979, 50976. Closed in the default model.
- ATP [cytosol] + H2O [cytosol] + prostaglandin E1 [cytosol] -> ADP [cytosol] + H+ [cytosol] + Pi [cytosol] + prostaglandin E1 [extracellular]. MAR08934, encoded by ABCC4. MetaNetX MNXR103200. Closed in the default model.
- glutathionyl-leukotriene C4 [cytosol] + HCO3- [cytosol] + prostaglandin E1 [extracellular] -> glutathionyl-leukotriene C4 [extracellular] + HCO3- [extracellular] + prostaglandin E1 [cytosol]. MAR06190, encoded by SLCO1B1. PMID 14579113, 11076396. MetaNetX MNXR106181. Closed in the default model.
- HCO3- [cytosol] + prostaglandin E1 [extracellular] + S-glutathionyl-ethacrynic acid [cytosol] -> HCO3- [extracellular] + prostaglandin E1 [cytosol] + S-glutathionyl-ethacrynic acid [extracellular]. MAR06192, encoded by SLCO1B1. PMID 14579113, 11076396. MetaNetX MNXR106183. Closed in the default model.
- GSH [cytosol] + HCO3- [cytosol] + prostaglandin E1 [extracellular] -> GSH [extracellular] + HCO3- [extracellular] + prostaglandin E1 [cytosol]. MAR06233, encoded by SLCO2A1. PMID 11076394, 11076396, 14579113. MetaNetX MNXR106225. Closed in the default model.
- prostaglandin E1 [extracellular] -> prostaglandin E1 [cytosol]. MAR06268, encoded by SLCO2A1 or SLCO3A1. PMID 12883891, 12856180, 11023036, 1554704, 18021224, 4553030, 793184, 8725559, 8781017, 12739169. Rhea 50981, 50980; MetaNetX MNXR106247. Closed in the default model.
- HCO3- [cytosol] + prostaglandin E1 [extracellular] -> HCO3- [extracellular] + prostaglandin E1 [cytosol]. MAR08933, encoded by SLCO2A1. MetaNetX MNXR103199. Closed in the default model.
- taurocholate [peroxisome] <-> taurocholate [cytosol]. Bile Acid Intracellular Transport (EC 3.2.1.26), no gene assigned. MetaNetX MNXR104745.
- prostaglandin F1alpha [cytosol] -> prostaglandin F1alpha [extracellular]. MAR06270, encoded by SLC22A10. PMID 12883891, 12856180, 11023036, 1554704, 18021224, 4553030, 793184, 8725559, 8781017, 12739169. MetaNetX MNXR106249. Closed in the default model.
- HCO3- [cytosol] + prostaglandin F1alpha [extracellular] + S-glutathionyl-2-4-dinitrobenzene [cytosol] -> HCO3- [extracellular] + prostaglandin F1alpha [cytosol] + S-glutathionyl-2-4-dinitrobenzene [extracellular]. MAR06197, encoded by SLCO1B1. PMID 14579113, 11076396. MetaNetX MNXR106188. Closed in the default model.
- HCO3- [cytosol] + prostaglandin F1alpha [extracellular] + S-glutathionyl-ethacrynic acid [cytosol] -> HCO3- [extracellular] + prostaglandin F1alpha [cytosol] + S-glutathionyl-ethacrynic acid [extracellular]. MAR06198, encoded by SLCO1B1. PMID 14579113, 11076396. MetaNetX MNXR106189. Closed in the default model.
- GSH [cytosol] + HCO3- [cytosol] + prostaglandin F1alpha [extracellular] -> GSH [extracellular] + HCO3- [extracellular] + prostaglandin F1alpha [cytosol]. MAR06235, encoded by SLCO2A1. PMID 11076394, 11076396, 14579113. MetaNetX MNXR106227. Closed in the default model.
- prostaglandin B2 [cytosol] -> prostaglandin B2 [extracellular]. MAR06262, encoded by SLC22A10. PMID 12883891, 12856180, 11023036, 1554704, 18021224, 4553030, 793184, 8725559, 8781017, 12739169. MetaNetX MNXR106241. Closed in the default model.
- HCO3- [cytosol] + prostaglandin B2 [extracellular] + S-glutathionyl-2-4-dinitrobenzene [cytosol] -> HCO3- [extracellular] + prostaglandin B2 [cytosol] + S-glutathionyl-2-4-dinitrobenzene [extracellular]. MAR06173, encoded by SLCO1B1. PMID 14579113, 11076396. MetaNetX MNXR106164. Closed in the default model.
- HCO3- [cytosol] + prostaglandin B2 [extracellular] + S-glutathionyl-ethacrynic acid [cytosol] -> HCO3- [extracellular] + prostaglandin B2 [cytosol] + S-glutathionyl-ethacrynic acid [extracellular]. MAR06174, encoded by SLCO1B1. PMID 14579113, 11076396. MetaNetX MNXR106165. Closed in the default model.
- GSH [cytosol] + HCO3- [cytosol] + prostaglandin B2 [extracellular] -> GSH [extracellular] + HCO3- [extracellular] + prostaglandin B2 [cytosol]. MAR06227, encoded by SLCO2A1. PMID 11076394, 11076396, 14579113. MetaNetX MNXR106219. Closed in the default model.
- leukotriene F4 [cytosol] -> leukotriene F4 [extracellular]. MAR06256, encoded by SLC22A10. PMID 12883891, 12856180, 11023036, 1554704, 18021224, 4553030, 793184, 8725559, 8781017, 12739169. Closed in the default model.
- HCO3- [cytosol] + leukotriene F4 [extracellular] + S-glutathionyl-2-4-dinitrobenzene [cytosol] -> HCO3- [extracellular] + leukotriene F4 [cytosol] + S-glutathionyl-2-4-dinitrobenzene [extracellular]. MAR06158, encoded by SLCO1B1. PMID 14579113, 11076396. MetaNetX MNXR106149. Closed in the default model.
- HCO3- [cytosol] + leukotriene F4 [extracellular] + S-glutathionyl-ethacrynic acid [cytosol] -> HCO3- [extracellular] + leukotriene F4 [cytosol] + S-glutathionyl-ethacrynic acid [extracellular]. MAR06159, encoded by SLCO1B1. PMID 14579113, 11076396. MetaNetX MNXR106150. Closed in the default model.
- GSH [cytosol] + HCO3- [cytosol] + leukotriene F4 [extracellular] -> GSH [extracellular] + HCO3- [extracellular] + leukotriene F4 [cytosol]. MAR06223, encoded by SLCO2A1. PMID 11076394, 11076396, 14579113. MetaNetX MNXR106215. Closed in the default model.
- ATP [cytosol] + glutathionyl-leukotriene C4 [cytosol] + H2O [cytosol] -> ADP [cytosol] + glutathionyl-leukotriene C4 [extracellular] + H+ [cytosol] + Pi [cytosol]. MAR05443, encoded by ABCC5. MetaNetX MNXR105501. Closed in the default model.
- dehydroepiandrosterone sulfate [extracellular] + glutathionyl-leukotriene C4 [cytosol] + HCO3- [cytosol] -> dehydroepiandrosterone sulfate [cytosol] + glutathionyl-leukotriene C4 [extracellular] + HCO3- [extracellular]. MAR06133, encoded by SLCO1B1. PMID 14579113, 11076396. MetaNetX MNXR106124. Closed in the default model.
- dehydroepiandrosterone sulfate [cytosol] -> dehydroepiandrosterone sulfate [endoplasmic reticulum]. MAR07951, no gene assigned. MetaNetX MNXR97401. Closed in the default model.
- ATP [cytosol] + dehydroepiandrosterone sulfate [cytosol] + H2O [cytosol] -> ADP [cytosol] + dehydroepiandrosterone sulfate [extracellular] + H+ [cytosol] + Pi [cytosol]. Dhea Transport by ABCa11, encoded by ABCC11.
- dehydroepiandrosterone sulfate [extracellular] + HCO3- [cytosol] + S-glutathionyl-2-4-dinitrobenzene [cytosol] -> dehydroepiandrosterone sulfate [cytosol] + HCO3- [extracellular] + S-glutathionyl-2-4-dinitrobenzene [extracellular]. MAR06134, encoded by SLCO1B1. PMID 14579113, 11076396. MetaNetX MNXR106125. Closed in the default model.
- dehydroepiandrosterone sulfate [extracellular] + HCO3- [cytosol] + S-glutathionyl-ethacrynic acid [cytosol] -> dehydroepiandrosterone sulfate [cytosol] + HCO3- [extracellular] + S-glutathionyl-ethacrynic acid [extracellular]. MAR06135, encoded by SLCO1B1. PMID 14579113, 11076396. MetaNetX MNXR106126. Closed in the default model.
- dehydroepiandrosterone sulfate [extracellular] -> dehydroepiandrosterone sulfate [cytosol]. MAR06249, encoded by ABCC11 or SLCO2B1. PMID 12883891, 12856180, 11023036, 1554704, 18021224, 4553030, 793184, 8725559, 8781017, 12739169. MetaNetX MNXR97397. Closed in the default model.
- dehydroepiandrosterone sulfate [extracellular] + HCO3- [cytosol] -> dehydroepiandrosterone sulfate [cytosol] + HCO3- [extracellular]. MAR08847, encoded by SLCO1A2 or SLCO1B3 or SLCO1B1 or SLCO2B1. MetaNetX MNXR97398. Closed in the default model.
- glutathionyl-leukotriene C4 [cytosol] + HCO3- [cytosol] + leukotriene A4 [extracellular] -> glutathionyl-leukotriene C4 [extracellular] + HCO3- [extracellular] + leukotriene A4 [cytosol]. MAR06148, encoded by SLCO1B1. PMID 14579113, 11076396. MetaNetX MNXR106139. Closed in the default model.
- leukotriene A4 [cytosol] -> leukotriene A4 [extracellular]. MAR06254, encoded by SLC22A10. PMID 12883891, 12856180, 11023036, 1554704, 18021224, 4553030, 793184, 8725559, 8781017, 12739169. Closed in the default model.
- HCO3- [cytosol] + leukotriene A4 [extracellular] + S-glutathionyl-2-4-dinitrobenzene [cytosol] -> HCO3- [extracellular] + leukotriene A4 [cytosol] + S-glutathionyl-2-4-dinitrobenzene [extracellular]. MAR06149, encoded by SLCO1B1. PMID 14579113, 11076396. MetaNetX MNXR106140. Closed in the default model.
- leukotriene A4 [cytosol] <-> leukotriene A4 [nucleus]. MAR01094, no gene assigned.
- leukotriene A4 [cytosol] -> leukotriene A4 [endoplasmic reticulum]. MAR08914, no gene assigned. MetaNetX MNXR101044. Closed in the default model.
- HCO3- [cytosol] + leukotriene A4 [extracellular] + S-glutathionyl-ethacrynic acid [cytosol] -> HCO3- [extracellular] + leukotriene A4 [cytosol] + S-glutathionyl-ethacrynic acid [extracellular]. MAR06150, encoded by SLCO1B1. PMID 14579113, 11076396. MetaNetX MNXR106141. Closed in the default model.
- GSH [cytosol] + HCO3- [cytosol] + leukotriene A4 [extracellular] -> GSH [extracellular] + HCO3- [extracellular] + leukotriene A4 [cytosol]. MAR06221, encoded by SLCO2A1. PMID 11076394, 11076396, 14579113. MetaNetX MNXR106213. Closed in the default model.
- glutathionyl-leukotriene C4 [cytosol] + HCO3- [cytosol] + leukotriene B4 [extracellular] -> glutathionyl-leukotriene C4 [extracellular] + HCO3- [extracellular] + leukotriene B4 [cytosol]. MAR06151, encoded by SLCO1B1. PMID 14579113, 11076396. MetaNetX MNXR106142. Closed in the default model.
- leukotriene B4 [cytosol] <-> leukotriene B4 [extracellular]. MAR06255, encoded by SLC22A10. PMID 12883891, 12856180, 11023036, 1554704, 18021224, 4553030, 793184, 8725559, 8781017, 12739169.
- HCO3- [cytosol] + leukotriene B4 [extracellular] + S-glutathionyl-2-4-dinitrobenzene [cytosol] -> HCO3- [extracellular] + leukotriene B4 [cytosol] + S-glutathionyl-2-4-dinitrobenzene [extracellular]. MAR06152, encoded by SLCO1B1. PMID 14579113, 11076396. MetaNetX MNXR106143. Closed in the default model.
- leukotriene B4 [cytosol] <-> leukotriene B4 [peroxisome]. MAR01104, no gene assigned.
- leukotriene B4 [cytosol] -> leukotriene B4 [endoplasmic reticulum]. MAR08915, no gene assigned. MetaNetX MNXR101045. Closed in the default model.
- HCO3- [cytosol] + leukotriene B4 [extracellular] + S-glutathionyl-ethacrynic acid [cytosol] -> HCO3- [extracellular] + leukotriene B4 [cytosol] + S-glutathionyl-ethacrynic acid [extracellular]. MAR06153, encoded by SLCO1B1. PMID 14579113, 11076396. MetaNetX MNXR106144. Closed in the default model.
- GSH [cytosol] + HCO3- [cytosol] + leukotriene B4 [extracellular] -> GSH [extracellular] + HCO3- [extracellular] + leukotriene B4 [cytosol]. MAR06222, encoded by SLCO2A1. PMID 11076394, 11076396, 14579113. MetaNetX MNXR106214. Closed in the default model.
- glutathionyl-leukotriene C4 [cytosol] + HCO3- [cytosol] + prostaglandin A1 [extracellular] -> glutathionyl-leukotriene C4 [extracellular] + HCO3- [extracellular] + prostaglandin A1 [cytosol]. MAR06163, encoded by SLCO1B1. PMID 14579113, 11076396. MetaNetX MNXR106154. Closed in the default model.
- prostaglandin A1 [cytosol] <-> prostaglandin A1 [extracellular]. MAR06259, encoded by SLC22A10. PMID 12883891, 12856180, 11023036, 1554704, 18021224, 4553030, 793184, 8725559, 8781017, 12739169. MetaNetX MNXR106238.
- HCO3- [cytosol] + prostaglandin A1 [extracellular] + S-glutathionyl-2-4-dinitrobenzene [cytosol] -> HCO3- [extracellular] + prostaglandin A1 [cytosol] + S-glutathionyl-2-4-dinitrobenzene [extracellular]. MAR06164, encoded by SLCO1B1. PMID 14579113, 11076396. MetaNetX MNXR106155. Closed in the default model.
- HCO3- [cytosol] + prostaglandin A1 [extracellular] + S-glutathionyl-ethacrynic acid [cytosol] -> HCO3- [extracellular] + prostaglandin A1 [cytosol] + S-glutathionyl-ethacrynic acid [extracellular]. MAR06165, encoded by SLCO1B1. PMID 14579113, 11076396. MetaNetX MNXR106156. Closed in the default model.
- GSH [cytosol] + HCO3- [cytosol] + prostaglandin A1 [extracellular] -> GSH [extracellular] + HCO3- [extracellular] + prostaglandin A1 [cytosol]. MAR06224, encoded by SLCO2A1. PMID 11076394, 11076396, 14579113. MetaNetX MNXR106216. Closed in the default model.
- glutathionyl-leukotriene C4 [cytosol] + HCO3- [cytosol] + prostaglandin A2 [extracellular] -> glutathionyl-leukotriene C4 [extracellular] + HCO3- [extracellular] + prostaglandin A2 [cytosol]. MAR06166, encoded by SLCO1B1. PMID 14579113, 11076396. MetaNetX MNXR106157. Closed in the default model.
- prostaglandin A2 [cytosol] -> prostaglandin A2 [extracellular]. MAR06260, no gene assigned. PMID 12883891, 12856180, 11023036, 1554704, 18021224, 4553030, 793184, 8725559, 8781017, 12739169. MetaNetX MNXR106239. Closed in the default model.
- HCO3- [cytosol] + prostaglandin A2 [extracellular] + S-glutathionyl-2-4-dinitrobenzene [cytosol] -> HCO3- [extracellular] + prostaglandin A2 [cytosol] + S-glutathionyl-2-4-dinitrobenzene [extracellular]. MAR06167, encoded by SLCO1B1. PMID 14579113, 11076396. MetaNetX MNXR106158. Closed in the default model.
- L-lactate [extracellular] + prostaglandin A2 [cytosol] <-> L-lactate [cytosol] + prostaglandin A2 [extracellular]. Transport of Prostaglandin A2, Lactate Antiport, no gene assigned. PMID 11997326.
- L-lactate [cytosol] + pyruvate [extracellular] -> L-lactate [extracellular] + pyruvate [cytosol]. MAR06018, encoded by SLC16A8 or SLC16A6 or SLC16A7 or SLC16A3 or SLC16A1 or SLC16A4 or SLC16A5. PMID 12739169. MetaNetX MNXR105999. Closed in the default model.
- H+ [extracellular] + L-lactate [extracellular] -> H+ [cytosol] + L-lactate [cytosol]. MAR05998, encoded by SLC16A8 or SLC16A6 or SLC16A7 or SLC16A3 or SLC16A1 or SLC16A4 or SLC16A5. PMID 12739169, 18305372. Closed in the default model.
- acetate [extracellular] + L-lactate [cytosol] -> acetate [cytosol] + L-lactate [extracellular]. MAR06033, encoded by SLC16A8 or SLC16A6 or SLC16A7 or SLC16A3 or SLC16A1 or SLC16A4 or SLC16A5. PMID 12739169. MetaNetX MNXR106014. Closed in the default model.
- acetate [cytosol] + propanoate [extracellular] -> acetate [extracellular] + propanoate [cytosol]. MAR06032, encoded by SLC16A8 or SLC16A6 or SLC16A7 or SLC16A3 or SLC16A1 or SLC16A4 or SLC16A5. PMID 12739169. MetaNetX MNXR106013. Closed in the default model.
- acetate [cytosol] + retinoate [extracellular] <-> acetate [extracellular] + retinoate [cytosol]. MAR06035, encoded by SLC16A8 or SLC16A6 or SLC16A7 or SLC16A3 or SLC16A1 or SLC16A4 or SLC16A5. PMID 12739169. MetaNetX MNXR106016.
- (R)-3-hydroxybutanoate [cytosol] + acetate [extracellular] -> (R)-3-hydroxybutanoate [extracellular] + acetate [cytosol]. MAR06036, encoded by SLC16A8 or SLC16A6 or SLC16A7 or SLC16A3 or SLC16A1 or SLC16A4 or SLC16A5. PMID 12739169. MetaNetX MNXR106017. Closed in the default model.
- acetate [cytosol] + butyrate [extracellular] -> acetate [extracellular] + butyrate [cytosol]. MAR06034, encoded by SLC16A8 or SLC16A6 or SLC16A7 or SLC16A3 or SLC16A1 or SLC16A4 or SLC16A5. PMID 12739169. MetaNetX MNXR106015. Closed in the default model.
- butyrate [cytosol] + retinoate [extracellular] -> butyrate [extracellular] + retinoate [cytosol]. MAR06051, encoded by SLC16A8 or SLC16A6 or SLC16A7 or SLC16A3 or SLC16A1 or SLC16A4 or SLC16A5. PMID 12739169. MetaNetX MNXR106032. Closed in the default model.
- butyrate [extracellular] + L-lactate [cytosol] -> butyrate [cytosol] + L-lactate [extracellular]. MAR06048, encoded by SLC16A8 or SLC16A6 or SLC16A7 or SLC16A3 or SLC16A1 or SLC16A4 or SLC16A5. PMID 12739169. MetaNetX MNXR106029. Closed in the default model.
- butyrate [cytosol] + H+ [cytosol] <-> H+ [mitochondria] + butyrate [mitochondria]. Butyrate Mitochondrial Transport via Proton Symport, Reversible, encoded by SLC16A1. MetaNetX MNXR96353.
- butyrate [extracellular] + H+ [extracellular] <-> butyrate [cytosol] + H+ [cytosol]. Butyrate Transport via Proton Symport, Reversible, encoded by SLC16A1. PMID 10510291, 11827462, 12739169, 7835905, 8476015, 9508842, 9649795, 9824713. MetaNetX MNXR96353.
- 2-hydroxybutyrate [cytosol] + L-lactate [extracellular] -> 2-hydroxybutyrate [extracellular] + L-lactate [cytosol]. MAR06011, encoded by SLC16A8 or SLC16A6 or SLC16A7 or SLC16A3 or SLC16A1 or SLC16A4 or SLC16A5. PMID 12739169. MetaNetX MNXR105992. Closed in the default model.
- formate [extracellular] + L-lactate [cytosol] -> formate [cytosol] + L-lactate [extracellular]. MAR06038, encoded by SLC16A8 or SLC16A6 or SLC16A7 or SLC16A3 or SLC16A1 or SLC16A4 or SLC16A5. PMID 12739169. MetaNetX MNXR106019. Closed in the default model.
- chloride [extracellular] + 2 formate [cytosol] -> chloride [cytosol] + 2 formate [extracellular]. MAR06529, encoded by SLC26A4. Closed in the default model.
- 2 chloride [extracellular] + formate [cytosol] -> 2 chloride [cytosol] + formate [extracellular]. MAR08670, encoded by SLC26A6. MetaNetX MNXR96763. Closed in the default model.
- formate [cytosol] -> formate [mitochondria]. MAR04944, encoded by SLC19A1. PMID 11300510, 16171773, 18288723, 3768436, 911815. Rhea 29682, 29679; MetaNetX MNXR99620. Closed in the default model.
- formate [cytosol] <-> formate [nucleus]. MAR08871, no gene assigned. Rhea 29682, 29679; MetaNetX MNXR99625.
- formate [cytosol] <-> formate [endoplasmic reticulum]. MAR04942, encoded by SLC19A1. PMID 11300510, 16171773, 18288723, 3768436, 911815. Rhea 29682, 29679; MetaNetX MNXR99620.
- (R)-3-hydroxybutanoate [cytosol] + L-lactate [extracellular] -> (R)-3-hydroxybutanoate [extracellular] + L-lactate [cytosol]. MAR06050, encoded by SLC16A8 or SLC16A6 or SLC16A7 or SLC16A3 or SLC16A1 or SLC16A4 or SLC16A5. PMID 12739169. MetaNetX MNXR106031. Closed in the default model.
- L-lactate [cytosol] + propanoate [extracellular] -> L-lactate [extracellular] + propanoate [cytosol]. MAR06042, encoded by SLC16A8 or SLC16A6 or SLC16A7 or SLC16A3 or SLC16A1 or SLC16A4 or SLC16A5. PMID 12739169. MetaNetX MNXR106023. Closed in the default model.
- L-lactate [extracellular] + Na+ [extracellular] -> L-lactate [cytosol] + Na+ [cytosol]. MAR08515, encoded by SLC5A8. Closed in the default model.
- L-lactate [cytosol] + retinoate [extracellular] -> L-lactate [extracellular] + retinoate [cytosol]. MAR06049, encoded by SLC16A8 or SLC16A6 or SLC16A7 or SLC16A3 or SLC16A1 or SLC16A4 or SLC16A5. PMID 12739169. MetaNetX MNXR106030. Closed in the default model.
- L-lactate [extracellular] + 15-Keto-Prostaglandin F2A [cytosol] <-> L-lactate [cytosol] + 15-Keto-Prostaglandin F2A [extracellular]. Transport of 15-Keto-Prostaglandin F2A, Lactate Antiport (EC 3.1.1.4), no gene assigned. PMID 11997326.
- L-lactate [cytosol] + urate [extracellular] -> L-lactate [extracellular] + urate [cytosol]. MAR09622, encoded by SLC22A12. Closed in the default model.
- L-lactate [extracellular] + prostaglandin J2 [cytosol] <-> L-lactate [cytosol] + prostaglandin J2 [extracellular]. Transport of Prostaglandin J2, Lactate Antiport, no gene assigned. PMID 11997326.
- H+ [cytosol] + L-lactate [cytosol] <-> H+ [mitochondria] + L-lactate [mitochondria]. MAR05411, encoded by SLC16A1. PMID 12811560, 18305372.
- H+ [cytosol] + L-lactate [cytosol] <-> H+ [peroxisome] + L-lactate [peroxisome]. MAR03007, encoded by SLC16A1. PMID 12739169, 18305372. MetaNetX MNXR101277.
- L-lactate [peroxisome] -> L-lactate [cytosol]. Lactate Transport, no gene assigned. PMID 17173541. MetaNetX MNXR100999. Closed in the default model.
- L-lactate [cytosol] -> L-lactate [mitochondria]. Transport of L-Lactate via Diffusion, Mitochondrial (EC 2.3.1.21), encoded by AQP9. PMID 12096044, 16126913, 9733774. MetaNetX MNXR100999. Closed in the default model.
- L-lactate [extracellular] + prostaglandin E3 [cytosol] <-> L-lactate [cytosol] + prostaglandin E3 [extracellular]. Transport of Prostaglandin E3, Lactate Antiport, no gene assigned. PMID 11997326.
- 6-oxo-prostaglandin F1alpha [cytosol] + L-lactate [extracellular] <-> L-lactate [cytosol] + 6-oxo-prostaglandin F1alpha [extracellular]. Transport of 6-Oxo-Prostaglandin F1Alpha, Lactate Antiport, no gene assigned. PMID 11997326.
- 15-deoxy-PGD2 [cytosol] + L-lactate [extracellular] <-> L-lactate [cytosol] + 15-deoxy-PGD2 [extracellular]. Transport of 15-Deoxy-Pgd2, Antiport with Lactate, no gene assigned. PMID 11997326.